# Glyoxylate and dicarboxylate metabolism - Priestia megaterium DSM 319
KEGG pathway bmd00630
Organism: Priestia megaterium DSM 319 (Prokaryotes > Bacteria > Bacilli > Priestia)
Projected from a reference pathway through KEGG orthologs, so not all of it need apply to this organism.
Class: Metabolism > Carbohydrate metabolism

Glyoxylate cycle (module M00012, complete in this genome)
1) Acetyl-CoA + Oxaloacetate <=> Citrate. Citrate + CoA <=> Acetyl-CoA + H2O + Oxaloacetate (R00351, EC 2.3.3.1, 2.3.3.5). Catalysed by citrate synthase: citA (BMD_3077); 2-methylcitrate synthase: citZ (BMD_4756).
2) Citrate <=> cis-Aconitate. Citrate <=> cis-Aconitate + H2O (R01325, EC 4.2.1.3). Catalysed by aconitate hydratase A / 2-methylisocitrate dehydratase: acnA (BMD_2546).
3) cis-Aconitate <=> Isocitrate. Isocitrate <=> cis-Aconitate + H2O (R01900, EC 4.2.1.3). Catalysed by aconitate hydratase A / 2-methylisocitrate dehydratase: acnA.
4) Isocitrate => Glyoxylate. Isocitrate <=> Succinate + Glyoxylate (R00479, EC 4.1.3.1). Catalysed by isocitrate/methylisocitrate lyase: aceA (BMD_0637).
5) Acetyl-CoA + Glyoxylate <=> (S)-Malate. (S)-Malate + CoA <=> Acetyl-CoA + H2O + Glyoxylate (R00472, EC 2.3.3.9). Catalysed by malate synthase: glcB (BMD_2890).
6) (S)-Malate <=> Oxaloacetate. (S)-Malate + NAD+ <=> Oxaloacetate + NADH + H+ (R00342, EC 1.1.1.37). Catalysed by malate dehydrogenase: mdh (BMD_3656), mdh (BMD_4754).

Propanoyl-CoA metabolism, propanoyl-CoA => succinyl-CoA (module M00741, partly present)
1) Propanoyl-CoA => (S)-Methylmalonyl-CoA. ATP + Propanoyl-CoA + HCO3- <=> ADP + Orthophosphate + (S)-Methylmalonyl-CoA (R01859, EC 6.4.1.3). Catalysed by propionyl-CoA carboxylase beta subunit: BMD_4412.
2) (S)-Methylmalonyl-CoA => (R)-Methylmalonyl-CoA. (R)-Methylmalonyl-CoA <=> (S)-Methylmalonyl-CoA (R02765, EC 5.1.99.1). Catalysed by methylmalonyl-CoA/ethylmalonyl-CoA epimerase: mce (BMD_4413).
3) (R)-Methylmalonyl-CoA <=> Succinyl-CoA (R00833, EC 5.4.99.2). Catalysed by methylmalonyl-CoA mutase: mutB (BMD_4421), mutA (BMD_4422).

Further reactions
* Acetyl-CoA => Acetoacetyl-CoA. 2 Acetyl-CoA <=> CoA + Acetoacetyl-CoA (R00238, EC 2.3.1.9). Catalysed by acetyl-CoA C-acetyltransferase: BMD_2333, BMD_2484, BMD_4393, mmgA (BMD_5171).
* Acetoacetyl-CoA => (R)-3-Hydroxybutanoyl-CoA. (R)-3-Hydroxybutanoyl-CoA + NADP+ <=> Acetoacetyl-CoA + NADPH + H+ (R01977, EC 1.1.1.36). Catalysed by acetoacetyl-CoA reductase: phaB (BMD_1215).
* (R)-3-Hydroxybutanoyl-CoA => Crotonoyl-CoA. (R)-3-Hydroxybutanoyl-CoA <=> Crotonoyl-CoA + H2O (R03027, EC 4.2.1.55). Catalysed by 3-hydroxybutyryl-CoA dehydratase: BMD_3608.
* (2S)-Ethylmalonyl-CoA <=> (2R)-Ethylmalonyl-CoA (R09979, EC 5.1.99.1). Catalysed by methylmalonyl-CoA/ethylmalonyl-CoA epimerase: mce.
* 2-Phosphoglycolate => Glycolate. 2-Phosphoglycolate + H2O <=> Glycolate + Orthophosphate (R01334, EC 3.1.3.18). Catalysed by phosphoglycolate phosphatase: BMD_1621.
* Glycolate + Oxygen <=> Glyoxylate + Hydrogen peroxide (R00475, EC 1.1.3.15). Catalysed by glycolate dehydrogenase FAD-linked subunit: glcD (BMD_2635), BMD_2891; glycolate dehydrogenase FAD-binding subunit: BMD_2893; glycolate dehydrogenase iron-sulfur subunit: BMD_2634, BMD_2892.
* Hydrogen peroxide => Oxygen. 2 Hydrogen peroxide <=> Oxygen + 2 H2O (R00009, EC 1.11.1.6). Catalysed by catalase: BMD_3040, katA (BMD_5226).
* Glyoxylate + L-Glutamate => 2-Oxoglutarate + Glycine. Glycine + 2-Oxoglutarate <=> Glyoxylate + L-Glutamate (R00372, EC 2.6.1.-). Catalysed by 2-aminoadipate transaminase: BMD_3340.
* Glyoxylate => Glycine. L-Alanine + Glyoxylate <=> Pyruvate + Glycine (R00369, EC 2.6.1.-). Catalysed by 2-aminoadipate transaminase: BMD_3340.
* Glycine => L-Serine. 5,10-Methylenetetrahydrofolate + Glycine + H2O <=> Tetrahydrofolate + L-Serine (R00945, EC 2.1.2.1). Catalysed by glycine hydroxymethyltransferase: glyA (BMD_5146).
* Hydroxypyruvate => D-Glycerate. D-Glycerate + NAD+ <=> Hydroxypyruvate + NADH + H+ (R01388, EC 1.1.1.26). Catalysed by glyoxylate reductase: BMD_3518, gyaR (BMD_4963).
* Glycine => Ammonia. Glycine + Tetrahydrofolate + NAD+ <=> 5,10-Methylenetetrahydrofolate + Ammonia + CO2 + NADH + H+ (R01221, EC 1.4.1.27). Catalysed by glycine cleavage system P protein (glycine dehydrogenase) subunit 1: gcvPA (BMD_4470); glycine cleavage system P protein (glycine dehydrogenase) subunit 2: gcvPB (BMD_4469); dihydrolipoyl dehydrogenase: pdhD (BMD_1329), acoL (BMD_1875), lpdV (BMD_4426); glycine cleavage system T protein (aminomethyltransferase): gcvT (BMD_4471); glycine cleavage system H protein: gcvH (BMD_4988).
* Formate <=> CO2. Formate + NAD+ <=> H+ + CO2 + NADH (R00519, EC 1.17.1.9). Catalysed by formate dehydrogenase major subunit: fdhA (BMD_5026).
* Glycolate => Glyoxylate. Glycolate + Acceptor <=> Glyoxylate + Reduced acceptor (R00476, EC 1.1.99.14). Catalysed by glycolate dehydrogenase FAD-linked subunit: glcD, BMD_2891; glycolate dehydrogenase FAD-binding subunit: BMD_2893; glycolate dehydrogenase iron-sulfur subunit: BMD_2634, BMD_2892.
* Glycolate <=> Glyoxylate. Glycolate + NAD+ <=> Glyoxylate + NADH + H+ (R00717, EC 1.1.1.26). Catalysed by glyoxylate reductase: BMD_3518, gyaR.
* L-Glutamate => L-Glutamine. ATP + L-Glutamate + Ammonia <=> ADP + Orthophosphate + L-Glutamine (R00253, EC 6.3.1.2). Catalysed by glutamine synthetase: glnA (BMD_4086).
* D-Glycerate <=> 2-Hydroxy-3-oxopropanoate. D-Glycerate + NAD+ <=> 2-Hydroxy-3-oxopropanoate + NADH + H+ (R01745, EC 1.1.1.60). Catalysed by 2-hydroxy-3-oxopropionate reductase: BMD_1134.
* D-Glycerate <=> 2-Hydroxy-3-oxopropanoate. D-Glycerate + NADP+ <=> 2-Hydroxy-3-oxopropanoate + NADPH + H+ (R01747, EC 1.1.1.60). Catalysed by 2-hydroxy-3-oxopropionate reductase: BMD_1134.
* D-Glycerate => 2-Phospho-D-glycerate. D-Glycerate + ATP <=> 2-Phospho-D-glycerate + ADP (R08572, EC 2.7.1.165). Catalysed by glycerate 2-kinase: BMD_2747.
* Acetate => Acetyl-CoA. ATP + Acetate + CoA <=> AMP + Diphosphate + Acetyl-CoA (R00235, EC 6.2.1.1). Catalysed by acetyl-CoA synthetase: BMD_2437, acsA (BMD_4798).
* 4-Hydroxy-2-oxoglutarate <=> Pyruvate + Glyoxylate (R00470, EC 4.1.3.42). Catalysed by 2-dehydro-3-deoxyphosphogluconate aldolase / (4S)-4-hydroxy-2-oxoglutarate aldolase: BMD_2973.
* N-Formylderivatives => Formate. 10-Formyltetrahydrofolate + H2O <=> Formate + Tetrahydrofolate (R00944, EC 3.5.1.10). Catalysed by formyltetrahydrofolate deformylase: purU (BMD_4046).
* N-Formylderivatives => Formate. L-Formylkynurenine + H2O <=> Formate + L-Kynurenine (R01959, EC 3.5.1.9). Catalysed by arylformamidase: kynB (BMD_3569).
* meso-Tartaric acid <=> 2-Hydroxy-3-oxosuccinate. meso-Tartaric acid + NAD+ <=> 2-Hydroxy-3-oxosuccinate + NADH + H+ (R02545, EC 1.1.1.93). Catalysed by tartrate dehydrogenase/decarboxylase / D-malate dehydrogenase: ycsA (BMD_1915).
* (R,R)-Tartaric acid <=> 2-Hydroxy-3-oxosuccinate. (R,R)-Tartaric acid + NAD+ <=> 2-Hydroxy-3-oxosuccinate + NADH + H+ (R06180, EC 1.1.1.93). Catalysed by tartrate dehydrogenase/decarboxylase / D-malate dehydrogenase: ycsA.

Other genes on the map
* BMD_4753: MaoC like domain protein

Modules complete in this genome
* Glyoxylate cycle (M00012)
* Glycine cleavage system (M00621)
